Mannheimia succiniciproducens MBEL55E SEED model (ModelSEED/ProjectNotebooks): Tryptophan synthesis
Organism: [Mannheimia] succiniciproducens MBEL55E
9 reactions and 7 genes.

1. Chorismate pyruvate-lyase (amino-accepting) (rxn00727), EC 4.1.3.27
   L-Glutamine + Chorismate -> Pyruvate + L-Glutamate + H+ + Anthranilate  (cytosol)
   Genes: peg.1081 and peg.1082

2. N-(5-Phospho-D-ribosyl)anthranilate:pyrophosphate (rxn00791), EC 2.4.2.18
   Anthranilate + PRPP -> PPi + N-5-phosphoribosyl-anthranilate  (cytosol)
   Genes: peg.1083

3. N-(5-Phospho-beta-D-ribosyl)anthranilate ketol-isomerase (rxn02508), EC 5.3.1.24
   N-5-phosphoribosyl-anthranilate <-> 1-(2-carboxyphenylamino)-1-deoxyribulose 5-phosphate  (cytosol)
   Genes: peg.1084

4. 1-(2-Carboxyphenylamino)-1-deoxy-D-ribulose-5-phosphate (rxn02507), EC 4.1.1.48
   H+ + 1-(2-carboxyphenylamino)-1-deoxyribulose 5-phosphate -> H2O + CO2 + Indoleglycerol phosphate  (cytosol)
   Genes: peg.1084

5. L-Serine hydro-lyase (adding indoleglycerol-phosphate) (rxn01964), EC 4.2.1.20
   L-Serine + Indoleglycerol phosphate <-> H2O + L-Tryptophan + Glyceraldehyde3-phosphate  (cytosol)
   Genes: peg.1085 and peg.1086

6. L-Serine hydro-lyase (adding indoleglycerol-phosphate) (rxn00474), EC 4.2.1.20
   L-Serine + indol <-> H2O + L-Tryptophan  (cytosol)
   Genes: peg.1085 and peg.1086

7. (1S,2R)-1-C-(indol-3-yl)glycerol 3-phosphate (rxn01682), EC 4.1.2.8
   Indoleglycerol phosphate <-> Glyceraldehyde3-phosphate + indol  (cytosol)
   Genes: peg.1085 and peg.1086

8. N-(5'-Phospho-D-ribosylformimino)-5-amino-1- (rxn03175), EC 5.3.1.16
   phosphoribosylformiminoaicar-phosphate <-> phosphoribulosylformimino-AICAR-phosphate  (cytosol)
   Genes: peg.1770

9. Chorismate pyruvate-lyase (amino-accepting) (rxn00726), EC 4.1.3.27
   NH3 + Chorismate -> H2O + Pyruvate + H+ + Anthranilate  (cytosol)
   Genes: peg.1081 and peg.1082